Gut microbiome atlas model msp_0090: Valine, leucine and isoleucine biosynthesis
Organism: Alistipes putredinis (metagenomic species pangenome msp_0090)
7 reactions.
The model file names no subsystems; reactions are grouped by the subsystem or pathway that their identifiers have in BiGG, VMH, KEGG or MetaCyc, so a group may be only a fragment of its pathway.

- NADH + CO2 + 2-Oxobutyrate ⇌ NAD + D-erythro-3-Methylmalate in the cytosol. rxn00735 (EC 1.1.1.85), no gene assigned.
- H2O + Citraconate ⇌ D-erythro-3-Methylmalate in the cytosol. rxn02751, no gene assigned.
- NADPH + H+ + 2-Oxo-3-hydroxyisovalerate → NADP + 2,3-Dihydroxy-isovalerate in the cytosol. (R)-2,3-Dihydroxy-3-methylbutanoate:NADP+ oxidoreductase (EC 1.1.1.86), no gene assigned.
- 2-Aceto-2-hydroxybutanoate ⇌ (R)-3-Hydroxy-3-methyl-2-oxopentanoate in the cytosol. (S)-2-Aceto-2-hydroxybutanoate:NADP+ oxidoreductase (isomerizing) (EC 1.1.1.86, 5.4.99.3), no gene assigned.
- NADPH + H+ + (R)-3-Hydroxy-3-methyl-2-oxopentanoate → NADP + 2,3-Dihydroxy-3-methylvalerate in the cytosol. (R)-2,3-Dihydroxy-3-methylpentanoate:NADP+ oxidoreductase (EC 1.1.1.86), no gene assigned.
- H2O + Pyruvate + Acetyl-CoA → CoA + H+ + D-Citramalate in the cytosol. rxn05109 (EC 2.3.3.-, 2.3.1.182), no gene assigned.
- D-Citramalate ⇌ H2O + Citraconate in the cytosol. (R)-2-Methylmalate hydro-lyase (EC 4.2.1.35), no gene assigned.